L-valine degradation III (oxidative Stickland reaction) in an organism or community that the file does not name
Subsystem of SRR22360817_bin.27 (ParkinsonLab/Chicken_microbiome), a genome-scale metabolic model of an organism or community that the file does not name. It holds 3 reactions and 2 genes.

1. L-Leucine:2-oxoglutarate aminotransferase (rxn00806_c0), EC 2.6.1.42
   2-Oxoglutarate + L-Leucine <=> L-Glutamate + 4MOP  (cytosol)
   Genes: k141_160376_8222_7167 or k141_212465_1101_13

2. L-Valine:2-oxoglutarate aminotransferase (rxn00903_c0), EC 2.6.1.42
   2-Oxoglutarate + L-Valine <=> L-Glutamate + 3-Methyl-2-oxobutanoate  (cytosol)
   Genes: k141_160376_8222_7167 or k141_212465_1101_13

3. L-Isoleucine:2-oxoglutarate aminotransferase (rxn01575_c0), EC 2.6.1.42
   2-Oxoglutarate + L-Isoleucine <=> L-Glutamate + 3MOP  (cytosol)
   Genes: k141_160376_8222_7167 or k141_212465_1101_13